Alternate Carbon Metabolism in an organism or community that the file does not name
Subsystem of ModelinRefCondition_gtp_c (bgoli/cbmpy-dev), a genome-scale metabolic model of an organism or community that the file does not name. It holds 19 reactions.
The model file names no subsystems; reactions are grouped by the subsystem or pathway that their identifiers have in BiGG, VMH, KEGG or MetaCyc, so a group may be only a fragment of its pathway.

1. UDPglucose--hexose-1-phosphate uridylyltransferase (UGLT), EC 2.7.7.12
   alpha-D-Galactose 1-phosphate + UDPglucose <-> UDPgalactose + D-Glucose 1-phosphate  (cytosol)

2. phosphoglucomutase (PGMT), EC 5.4.2.2, 5.4.2.5, 5.4.2.8
   D-Glucose 1-phosphate <-> D-Glucose 6-phosphate  (cytosol)

3. UDPglucose 4-epimerase (UDPG4E), EC 5.1.3.2
   UDPglucose <-> UDPgalactose  (cytosol)

4. lacaldehyde reductase (S-propane-1,2-diol forming) (LCARS), EC 1.1.1.77
   H+ + NADH + L-Lactaldehyde <-> NAD+ + (S)-Propane-1,2-diol  (cytosol)

5. D-fructokinase // D-fructose(D-mannose)kinase // fructokinase // fructokinase (phosphorylating) (HEX7), EC 2.7.1.1, 2.7.1.4
   ATP + D-Fructose -> ADP + H+ + D-Fructose 6-phosphate  (cytosol)

6. mannose-6-phosphate isomerase (MAN6PI), EC 5.3.1.8
   D-Mannose 6-phosphate <-> D-Fructose 6-phosphate  (cytosol)

7. phosphopentomutase (PPM), EC 5.4.2, 5.4.2.2, 5.4.2.7
   alpha-D-Ribose 1-phosphate <-> alpha-D-Ribose 5-phosphate  (cytosol)

8. Phosphoglycolate phosphatase (PGLYCP), EC 3.1.3.18
   H2O + 2-Phosphoglycolate -> Phosphate + Glycolate  (cytosol)

9. phosphomannomutase (PMANM), EC 5.4.2.8
   D-Mannose 1-phosphate <-> D-Mannose 6-phosphate  (cytosol)

10. Deoxyribokinase (DRBK), EC 2.7.1.15
   ATP + Deoxyribose -> ADP + H+ + 2-Deoxy-D-ribose 5-phosphate  (cytosol)

11. deoxyribose-phosphate aldolase (DRPA), EC 4.1.2.4
   2-Deoxy-D-ribose 5-phosphate -> Acetaldehyde + Glyceraldehyde 3-phosphate  (cytosol)

12. alcohol dehydrogenase (glycerol) (ALCD19), EC 1.1.1.21, 1.1.1.72
   H+ + NADH + D-Glyceraldehyde <-> NAD+ + Glycerol  (cytosol)

13. Glycerol dehydrogenase (GLYCDx), EC 1.1.1.6
   NAD+ + Glycerol -> H+ + NADH + Dihydroxyacetone  (cytosol)

14. glycerol kinase (GLYK), EC 2.7.1.30
   ATP + Glycerol -> ADP + H+ + Glycerol 3-phosphate  (cytosol)

15. glycerol-3-phosphate dehydrogenase (NAD) (G3PD2), EC 1.1.1.94
   NAD+ + Glycerol 3-phosphate <-> H+ + NADH + Dihydroxyacetone phosphate  (cytosol)

16. Phosphofructokinase (2) (PFK_2), EC 2.7.1.11, 2.7.1.144, 2.7.1.56
   ATP + D-Tagatose 6-phosphate -> ADP + H+ + D-Tagatose 1,6-biphosphate  (cytosol)

17. Cytidine hydrolase (CYTDH), EC 3.2.2.3, 3.2.2.8
   H2O + Cytidine -> Cytosine + D-Ribose  (cytosol)

18. ribokinase (RBK), EC 2.7.1.15
   ATP + D-Ribose -> ADP + H+ + alpha-D-Ribose 5-phosphate  (cytosol)

19. tartronate semialdehyde reductase (TRSARr), EC 1.1.1, 1.1.1.60
   H+ + NADH + 2-Hydroxy-3-oxopropanoate <-> NAD+ + (R)-Glycerate  (cytosol)